bin_7_acI-B2 (celawson87/reverseEcology): Purine metabolism
Organism: an organism or community that the file does not name
31 reactions and 28 genes.
The model file names no subsystems; reactions are grouped by the subsystem or pathway that their identifiers have in BiGG, VMH, KEGG or MetaCyc, so a group may be only a fragment of its pathway.

- Phosphate + H+ + Xanthosine <-> XAN + Ribose 1-phosphate in the cytosol. Xanthosine:orthophosphate ribosyltransferase (EC 2.4.2.-, 2.4.2.1), encoded by bin_7_acI-B2_CDS_2350.
- PRPP + XAN -> PPi + XMP in the cytosol. XMP:pyrophosphate phosphoribosyltransferase (EC 2.4.2.22, 2.4.2.8), encoded by bin_7_acI-B2_CDS_2436 or (bin_7_acI-B2_CDS_2037 or bin_7_acI-B2_CDS_2021).
- H2O + NAD + IMP <-> NADH + H+ + XMP in the cytosol. IMP:NAD+ oxidoreductase (EC 1.1.1.205), encoded by bin_7_acI-B2_CDS_3866 or bin_7_acI-B2_CDS_2157 or bin_7_acI-B2_CDS_4032 or bin_7_acI-B2_CDS_2953 or bin_7_acI-B2_CDS_3517.
- Phosphate + H+ + Adenosine <-> Adenine + Ribose 1-phosphate in the cytosol. Adenosine:orthophosphate ribosyltransferase (EC 2.4.2.1), encoded by bin_7_acI-B2_CDS_2350.
- Phosphate + H+ + Deoxyadenosine <-> Adenine + deoxyribose-1-phosphate in the cytosol. Deoxyadenosine:orthophosphate ribosyltransferase (EC 2.4.2.1), encoded by bin_7_acI-B2_CDS_2350.
- Phosphate + H+ + Deoxyguanosine <-> Guanine + deoxyribose-1-phosphate in the cytosol. Deoxyguanosine:orthophosphate ribosyltransferase (EC 2.4.2.1, 2.4.2.4), encoded by bin_7_acI-B2_CDS_2350.
- PRPP + Guanine -> PPi + GMP in the cytosol. GMP:pyrophosphate phosphoribosyltransferase (EC 2.4.2.22, 2.4.2.7, 2.4.2.8), encoded by bin_7_acI-B2_CDS_2436 or (bin_7_acI-B2_CDS_2037 or bin_7_acI-B2_CDS_2021).
- ATP + GMP <-> ADP + GDP in the cytosol. ATP:(d)GMP phosphotransferase (EC 2.7.4.8), encoded by bin_7_acI-B2_CDS_2838.
- Phosphate + H+ + Guanosine <-> Guanine + Ribose 1-phosphate in the cytosol. guanosine:orthophosphate ribosyltransferase (EC 2.4.2.1, 2.4.2.15), encoded by bin_7_acI-B2_CDS_2350.
- Phosphate + H+ + Inosine <-> HYXN + Ribose 1-phosphate in the cytosol. inosine:orthophosphate ribosyltransferase (EC 2.4.2.1, 2.4.2.15), encoded by bin_7_acI-B2_CDS_2350.
- PRPP + HYXN -> PPi + IMP in the cytosol. IMP:pyrophosphate phosphoribosyltransferase (EC 2.4.2.8), encoded by bin_7_acI-B2_CDS_2436.
- GTP + L-Aspartate + IMP -> Phosphate + GDP + 2 H+ + Adenylosuccinate in the cytosol. IMP:L-aspartate ligase (GDP-forming) (EC 6.3.4.4), encoded by bin_7_acI-B2_CDS_3156 or bin_7_acI-B2_CDS_2285.
- Adenylosuccinate <-> AMP + Fumarate in the cytosol. N6-(1,2-Dicarboxyethyl)AMP AMP-lyase (EC 4.3.2.2), encoded by bin_7_acI-B2_CDS_3158.
- SAICAR <-> Fumarate + AICAR in the cytosol. 1-(5'-Phosphoribosyl)-5-amino-4-(N-succinocarboxamide)-imidazole (EC 4.3.2.2), encoded by bin_7_acI-B2_CDS_3158.
- Phosphate + H+ + Deoxyinosine <-> HYXN + deoxyribose-1-phosphate in the cytosol. Deoxyinosine:orthophosphate ribosyltransferase (EC 2.4.2.1, 2.4.2.4), encoded by bin_7_acI-B2_CDS_2350.
- ATP + GTP <-> AMP + Guanosine 5'-triphosphate,3'-diphosphate in the cytosol. ATP:GTP 3'-pyrophosphotransferase (EC 2.7.6.5), encoded by bin_7_acI-B2_CDS_3973.
- ATP + dAMP <-> ADP + dADP in the cytosol. ATP:AMP phosphotransferase (EC 2.7.4.11, 2.7.4.3), encoded by bin_7_acI-B2_CDS_2651.
- ATP + dADP <-> ADP + dATP in the cytosol. ATP:nucleoside-diphosphate phosphatransferase (EC 2.7.4.6), encoded by bin_7_acI-B2_CDS_3054.
- ATP + Adenosine <-> ADP + AMP in the cytosol. ATP:adenosine 5'-phosphotransferase (EC 2.7.1.20, 2.7.1.74), encoded by bin_7_acI-B2_CDS_3327.
- ATP + L-Aspartate + 5'-Phosphoribosyl-4-carboxy-5-aminoimidazole -> ADP + Phosphate + 2 H+ + SAICAR in the cytosol. 1-(5-Phosphoribosyl)-5-amino-4-carboxyimidazole:L-aspartate ligase (EC 6.3.2.6), encoded by bin_7_acI-B2_CDS_3159.
- H2O + ATP + L-Glutamine + N-Formyl-GAR -> ADP + Phosphate + L-Glutamate + H+ + 5'-Phosphoribosylformylglycinamidine in the cytosol. 5'-Phosphoribosylformylglycinamide:L-glutamine amido-ligase (EC 6.3.5.3), encoded by bin_7_acI-B2_CDS_3160 and bin_7_acI-B2_CDS_3162 and bin_7_acI-B2_CDS_3161.
- ATP + 5'-Phosphoribosylformylglycinamidine <-> ADP + Phosphate + H+ + AIR in the cytosol. 2-(Formamido)-N1-(5-phosphoribosyl)acetamidine cyclo-ligase (EC 6.3.3.1), encoded by bin_7_acI-B2_CDS_3165.
- ATP + IDP <-> ADP + ITP in the cytosol. ATP:nucleoside-diphosphate phosphatransferase (EC 2.7.4.6), encoded by bin_7_acI-B2_CDS_3054.
- H2O + L-Glutamine + PRPP -> PPi + L-Glutamate + 5-Phosphoribosylamine in the cytosol. 5-Phosphoribosylamine:pyrophosphate phosphoribosyltransferase (EC 2.4.2.14), encoded by bin_7_acI-B2_CDS_3164.
- ATP + Glycine + 5-Phosphoribosylamine -> ADP + Phosphate + H+ + GAR in the cytosol. 5-Phospho-D-ribosylamine:glycine ligase (ADP-forming) (EC 6.3.4.13), encoded by bin_7_acI-B2_CDS_3157.
- ATP + AMP <-> 2 ADP in the cytosol. ATP:AMP phosphotransferase (EC 2.7.4.3), encoded by bin_7_acI-B2_CDS_2651.
- H+ + 5'-Phosphoribosyl-4-carboxy-5-aminoimidazole -> CO2 + AIR in the cytosol. 1-(5-Phospho-D-ribosyl)-5-amino-4-imidazolecarboxylate carboxy-lyase (EC 4.1.1.21), encoded by bin_7_acI-B2_CDS_2792 or bin_7_acI-B2_CDS_2793.
- ATP + dGMP <-> ADP + dGDP in the cytosol. ATP:(d)GMP phosphotransferase (EC 2.7.4.12, 2.7.4.8), encoded by bin_7_acI-B2_CDS_2838.
- ATP + dGDP <-> ADP + dGTP in the cytosol. ATP:nucleoside-diphosphate phosphatransferase (EC 2.7.4.6), encoded by bin_7_acI-B2_CDS_3054.
- H2O + dGTP <-> H+ + Deoxyguanosine + Triphosphate in the cytosol. dGTP triphosphohydrolase (EC 3.1.5.1), encoded by bin_7_acI-B2_CDS_2480 or bin_7_acI-B2_CDS_2232.
- ATP + GDP <-> ADP + GTP in the cytosol. ATP:nucleoside-diphosphate phosphatransferase (EC 2.7.4.6), encoded by bin_7_acI-B2_CDS_3054.

Genes: bin_7_acI-B2_CDS_3165, bin_7_acI-B2_CDS_2350, bin_7_acI-B2_CDS_2436, bin_7_acI-B2_CDS_2037, bin_7_acI-B2_CDS_2021, bin_7_acI-B2_CDS_3054, bin_7_acI-B2_CDS_3973, bin_7_acI-B2_CDS_2651, bin_7_acI-B2_CDS_3327, bin_7_acI-B2_CDS_2838, bin_7_acI-B2_CDS_3158, bin_7_acI-B2_CDS_3159, bin_7_acI-B2_CDS_3160, bin_7_acI-B2_CDS_3162, bin_7_acI-B2_CDS_3161, bin_7_acI-B2_CDS_3164, bin_7_acI-B2_CDS_3866, bin_7_acI-B2_CDS_2157, bin_7_acI-B2_CDS_4032, bin_7_acI-B2_CDS_2953, bin_7_acI-B2_CDS_3517, bin_7_acI-B2_CDS_2792, bin_7_acI-B2_CDS_2793, bin_7_acI-B2_CDS_3156, bin_7_acI-B2_CDS_2285, bin_7_acI-B2_CDS_2480, bin_7_acI-B2_CDS_2232, bin_7_acI-B2_CDS_3157